PC (cumbof/muODE): heptadecane biosynthesis
Organism: an organism or community that the file does not name
4 reactions and 1 gene.

1. myristate-[acyl-carrier-protein] ligase (rxn08014_c0), EC 6.2.1.20
   ATP + ACP + Myristic acid => H+ + AMP + PPi + Myristoyl-ACP  (cytosol)
   Genes: CP102288_1_2608

2. laurate-[acyl-carrier-protein] ligase (rxn08020_c0), EC 6.2.1.20
   ATP + ACP + ddca => H+ + AMP + PPi + Dodecanoyl-ACP  (cytosol)
   Genes: CP102288_1_2608

3. acyl-[acyl-carrier-protein] synthetase  (n-C10:0) (rxn08021_c0), EC 6.2.1.20
   ATP + ACP + Decanoate => H+ + AMP + PPi + Decanoyl-ACP  (cytosol)
   Genes: CP102288_1_2608

4. acyl-[acyl-carrier-protein] synthetase  (n-C8:0) (rxn08022_c0), EC 6.2.1.20
   ATP + ACP + octanoate => H+ + AMP + PPi + Octanoyl-ACP  (cytosol)
   Genes: CP102288_1_2608